Glycolysis / Gluconeogenesis in Clostridioides difficile R20291
Subsystem of Clostridium difficile R20291 (cgj-tang/MAMBO_MCMC_run), a genome-scale metabolic model of Clostridioides difficile R20291. It holds 24 reactions and 35 genes.
The model file names no subsystems; reactions are grouped by the subsystem or pathway that their identifiers have in BiGG, VMH, KEGG or MetaCyc, so a group may be only a fragment of its pathway.

1. 6-phospho-beta-glucosidase, EC 3.2.1.86
   Water + Salicin 6-phosphate -> 2-(Hydroxymethyl)phenol + D-Glucose 6-phosphate  (cytosol)
   Genes: 645463.20.peg.3180 or 645463.20.peg.3162 or 645463.20.peg.814 or 645463.20.peg.3141 or 645463.20.peg.389 or 645463.20.peg.3124 or 645463.20.peg.2982 or 645463.20.peg.3186

2. glucose-6-phosphate isomerase, EC 5.3.1.9
   D-Glucose 6-phosphate <-> D-Fructose 6-phosphate  (cytosol)
   Genes: 645463.20.peg.3387

3. beta-D-Glucose 6-phosphate ketol-isomerase, EC 5.3.1.9
   beta-D-glucose 6-phosphate <-> D-Fructose 6-phosphate  (cytosol)
   Genes: 645463.20.peg.3387

4. phosphofructokinase, EC 2.7.1.11
   ATP + D-Fructose 6-phosphate -> ADP + D-Fructose 1,6-bisphosphate + proton  (cytosol)
   Genes: 645463.20.peg.3463

5. fructose-bisphosphate aldolase, EC 4.1.2.13
   D-Fructose 1,6-bisphosphate <-> Dihydroxyacetone phosphate + Glyceraldehyde 3-phosphate  (cytosol)
   Genes: 645463.20.peg.404

6. triose-phosphate isomerase, EC 5.3.1.1
   Dihydroxyacetone phosphate <-> Glyceraldehyde 3-phosphate  (cytosol)
   Genes: 645463.20.peg.3259

7. glyceraldehyde-3-phosphate dehydrogenase (NADP+) irreversible
   Glyceraldehyde 3-phosphate + Water + Nicotinamide adenine dinucleotide phosphate -> 3-Phospho-D-glycerate + 2 proton + Nicotinamide adenine dinucleotide phosphate - reduced  (cytosol)
   Genes: 645463.20.peg.550

8. phosphoglycerate kinase, EC 2.7.2.3
   3-Phospho-D-glycerate + ATP <-> 3-Phospho-D-glyceroyl phosphate + ADP  (cytosol)
   Genes: 645463.20.peg.3260

9. glyceraldehyde-3-phosphate dehydrogenase, EC 1.2.1.12
   Glyceraldehyde 3-phosphate + Nicotinamide adenine dinucleotide + hydrogenphosphate <-> 3-Phospho-D-glyceroyl phosphate + proton + Nicotinamide adenine dinucleotide - reduced  (cytosol)
   Genes: 645463.20.peg.1799 or 645463.20.peg.3261

10. D-Glyceraldehyde-3-phosphate:NADP+ oxidoreductase(phosphorylating), EC 1.2.1.13, 1.2.1.59
   Glyceraldehyde 3-phosphate + Nicotinamide adenine dinucleotide phosphate + hydrogenphosphate <-> 3-Phospho-D-glyceroyl phosphate + proton + Nicotinamide adenine dinucleotide phosphate - reduced  (cytosol)
   Genes: 645463.20.peg.550

11. phosphoglycerate mutase, EC 5.4.2.1
   D-Glycerate 2-phosphate <-> 3-Phospho-D-glycerate  (cytosol)
   Genes: 645463.20.peg.1848 or 645463.20.peg.3258

12. fructose-bisphosphatase, EC 3.1.3.11
   D-Fructose 1,6-bisphosphate + Water -> D-Fructose 6-phosphate + hydrogenphosphate  (cytosol)
   Genes: 645463.20.peg.1105

13. Pyrophosphate--fructose 6-phosphate 1-phosphotransferase, beta subunit (EC 2.7.1.90)
   D-Fructose 6-phosphate + Diphosphate -> D-Fructose 1,6-bisphosphate + proton + hydrogenphosphate  (cytosol)
   Genes: 645463.20.peg.3155

14. Arbutin 6-phosphate glucohydrolase, EC 3.2.1.86
   Arbutin 6-phosphate + Water -> beta-D-glucose 6-phosphate + Hydroquinone  (cytosol)
   Genes: 645463.20.peg.3180 or 645463.20.peg.3162 or 645463.20.peg.814 or 645463.20.peg.3141 or 645463.20.peg.389 or 645463.20.peg.3124 or 645463.20.peg.2982 or 645463.20.peg.3186

15. phosphoglucomutase, EC 5.4.2.2
   beta D-Glucose 1-phosphate <-> beta-D-glucose 6-phosphate  (cytosol)
   Genes: 645463.20.peg.3184 or 645463.20.peg.2269

16. aldehyde dehydrogenase D glyceraldehyde NAD
   D-Glyceraldehyde + Water + Nicotinamide adenine dinucleotide -> D-glycerate + 2 proton + Nicotinamide adenine dinucleotide - reduced  (cytosol)
   Genes: 645463.20.peg.2287

17. enolase, EC 4.2.1.11
   D-Glycerate 2-phosphate <-> Water + Phosphoenolpyruvate  (cytosol)
   Genes: 645463.20.peg.3257

18. pyruvate kinase, EC 3.4.2.1
   ADP + proton + Phosphoenolpyruvate -> ATP + pyruvate  (cytosol)
   Genes: 645463.20.peg.3462

19. L-lactate dehydrogenase, EC 1.1.1.27
   (S)-lactate + Nicotinamide adenine dinucleotide <-> proton + Nicotinamide adenine dinucleotide - reduced + pyruvate  (cytosol)
   Genes: 645463.20.peg.2243

20. phosphoenolpyruvate synthase, EC 2.7.9.2
   ATP + Water + pyruvate -> AMP + 2 proton + Phosphoenolpyruvate + hydrogenphosphate  (cytosol)
   Genes: 645463.20.peg.552

21. glycine-cleavage complex, EC 1.8.1.4
   Dihydrolipolprotein + Nicotinamide adenine dinucleotide -> proton + Lipoylprotein + Nicotinamide adenine dinucleotide - reduced  (cytosol)
   Genes: 645463.20.peg.715 or (645463.20.peg.721 and 645463.20.peg.1675 and 645463.20.peg.1676) or 645463.20.peg.721

22. glucose-1-phosphate adenylyltransferase, EC 2.7.7.27
   ATP + D-Glucose 1-phosphate + proton -> ADP alpha-D-glucoside(2-) + Diphosphate  (cytosol)
   Genes: 645463.20.peg.879 and 645463.20.peg.880

23. hexokinase (D-glucose:ATP), EC 1.1.1.35
   ATP + D-glucose -> ADP + D-Glucose 6-phosphate + proton  (cytosol)

24. pyruvate dehydrogenase (dihydrolipoamide dehydrogenase), EC 1.8.1.4
   dihydrolipoamide + Nicotinamide adenine dinucleotide -> proton + lipoamide + Nicotinamide adenine dinucleotide - reduced  (cytosol)
   Genes: 645463.20.peg.715 or 645463.20.peg.3049 or 645463.20.peg.42